iEC042_1314 (pascalaldo/bigg_models_data): Glycine and Serine Metabolism
Organism: an organism or community that the file does not name
13 reactions and 13 genes.
The model file names no subsystems; reactions are grouped by the subsystem or pathway that their identifiers have in BiGG, VMH, KEGG or MetaCyc, so a group may be only a fragment of its pathway.

- NADP+ + D-Serine <=> 2-Aminomalonate semialdehyde + H+ + NADPH in the cytosol. D-serine dehydrogenase, encoded by EC042_1671.
- NADP+ + L-Serine <=> 2-Aminomalonate semialdehyde + H+ + NADPH in the cytosol. L-serine dehydrogenase (EC 1.1.1.276), encoded by EC042_1671.
- ATP + (R)-Glycerate => D-Glycerate 2-phosphate + ADP + H+ in the cytosol. glycerate kinase (EC 2.7.1.165, 2.7.1.31), encoded by EC042_3414.
- N-Methyltryptophan + H2O + O2 => Formaldehyde + Hydrogen peroxide + L-Tryptophan in the cytosol. N-methyltryptophan oxidase (EC 1.5.3.2), encoded by EC042_1126.
- 3-Phospho-D-glycerate + NAD+ => 3-Phosphohydroxypyruvate + H+ + NADH in the cytosol. phosphoglycerate dehydrogenase (EC 1.1.1.95), encoded by EC042_3123.
- 3-Phosphohydroxypyruvate + L-Glutamate => 2-Oxoglutarate + O-Phospho-L-serine in the cytosol. phosphoserine transaminase (EC 2.6.1.52), encoded by EC042_0997.
- H2O + O-Phospho-L-serine => Phosphate + L-Serine in the cytosol. phosphoserine phosphatase (L-serine) (EC 3.1.3.3), encoded by EC042_4885.
- L-Serine + 5,6,7,8-Tetrahydrofolate <=> Glycine + H2O + 5,10-Methylenetetrahydrofolate in the cytosol. glycine hydroxymethyltransferase, reversible (EC 2.1.2.1), encoded by EC042_2755.
- Acetyl-CoA + Glycine <=> L-2-Amino-3-oxobutanoate + CoA in the cytosol. glycine C-acetyltransferase (EC 2.3.1.29, 2.3.1.37), encoded by EC042_3927.
- L-Serine => Ammonium + Pyruvate in the cytosol. L-serine deaminase (EC 4.3.1.15, 4.3.1.17, 4.3.1.19), encoded by EC042_2995 or EC042_1979 or EC042_1979 or EC042_4065.
- H2O + O-Phospho-L-serine => Phosphate + L-Serine in the periplasm. phospho-L-serine phosphatase (periplasmic) (EC 3.1.3.3), encoded by EC042_4424.
- H2O + O2 + Sarcosine => Formaldehyde + Glycine + Hydrogen peroxide in the cytosol. sarcosine oxidase (EC 1.5.3.1), encoded by EC042_1126.
- NAD+ + L-Threonine => L-2-Amino-3-oxobutanoate + H+ + NADH in the cytosol. L-threonine dehydrogenase (EC 1.1.1.103), encoded by EC042_3926.

Genes: EC042_1671, EC042_2755, EC042_3927, EC042_3414, EC042_1126, EC042_3123, EC042_0997, EC042_4885, EC042_4424, EC042_2995, EC042_1979, EC042_4065, EC042_3926